A KEGG organism pathway
Organism: Bifidobacterium catenulatum DSM 16992 = JCM 1194 = LMG 11043 (Prokaryotes > Bacteria > Actinomycetota > Bifidobacterium)
Derived from the reference map by orthology, which does not show that the pathway is active here.
Only part of this genome's gene assignments is listed here.

## Genes
BBCT_1595: molecular chaperone DnaK [K04043]
BBCT_0568: chaperonin GroEL [K04077; EC 5.6.1.7]

This pathway is Integrated stress response (ISR) signaling pathway - Bifidobacterium catenulatum DSM 16992 = JCM 1194 = LMG 11043.
KEGG pathway bcat04156
Class: Cellular Processes > Cell growth and death
